# Cardiolipin Biosynthesis CL(18:1(9Z)/20:2(11Z,14Z)/20:4(5Z,8Z,11Z,14Z)/18:1(9Z)) (SMP0215271, PW216964)

Organism: Homo sapiens
Category: Metabolic

## Summary
Cardiolipin (CL) is an important component of the inner mitochondrial membrane where it constitutes about 20% of the total lipid composition. It is essential for the optimal function of numerous enzymes that are involved in mitochondrial energy metabolism (Wikipedia). Cardiolipin biosynthesis occurs mainly in the mitochondria, but there also exists an alternative synthesis route for CDP-diacylglycerol that takes place in the endoplasmic reticulum. This second route may supplement this pathway. All membrane-localized enzymes are coloured dark green in the image. First, dihydroxyacetone phosphate (or glycerone phosphate) from glycolysis is used by the cytosolic enzyme glycerol-3-phosphate dehydrogenase [NAD(+)] to synthesize sn-glycerol 3-phosphate. Second, the mitochondrial outer membrane enzyme glycerol-3-phosphate acyltransferase esterifies an acyl-group to the sn-1 position of sn-glycerol 3-phosphate to form 1-acyl-sn-glycerol 3-phosphate (lysophosphatidic acid or LPA). Third, the enzyme 1-acyl-sn-glycerol-3-phosphate acyltransferase converts LPA into phosphatidic acid (PA or 1,2-diacyl-sn-glycerol 3-phosphate) by esterifying an acyl-group to the sn-2 position of the glycerol backbone. PA is then transferred to the inner mitochondrial membrane to continue cardiolipin synthesis. Fourth, magnesium-dependent phosphatidate cytidylyltransferase catalyzes the conversion of PA into CDP-diacylglycerol. Fifth, CDP-diacylglycerol--glycerol-3-phosphate 3-phosphatidyltransferase synthesizes phosphatidylglycerophosphate (PGP). Sixth, phosphatidylglycerophosphatase and protein-tyrosine phosphatase dephosphorylates PGP to form phosphatidylglycerol (PG). Last, cardiolipin synthase catalyzes the synthesis of cardiolipin by transferring a phosphatidyl group from a second CDP-diacylglycerol to PG. It requires a divalent metal cation cofactor.

## Proteins
Glycerol-3-phosphate dehydrogenase [NAD(+)], cytoplasmic (GPD1, P21695); 1-Acyl-sn-glycerol-3-phosphate acyltransferase epsilon (AGPAT5, Q9NUQ2); Phosphatidate cytidylyltransferase 2 (CDS2, O95674); CDP-diacylglycerol--glycerol-3-phosphate 3-phosphatidyltransferase, mitochondrial (PGS1, Q32NB8); Phosphatidylglycerophosphatase and protein-tyrosine phosphatase 1 (PTPMT1, Q8WUK0); Cardiolipin synthase (CRLS1, Q9UJA2); Glycerol-3-phosphate acyltransferase

## Genes in the diagram
GPAM

## Metabolites
CDP-DG(20:4(5Z,8Z,11Z,14Z)/18:1(9Z)); Coenzyme A; Cytidine monophosphate; Cytidine triphosphate; Dihydroxyacetone phosphate; Eicosadienoyl-CoA; Glycerol 3-phosphate; Hydrogen Ion; LysoPA(18:1(9Z)/0:0); NAD; NADH; Oleoyl-CoA; PA(18:1(9Z)/20:2(11Z,14Z)); PG(16:0/16:0); Phosphate; Pyrophosphate; Water

## Reactions among these elements
1. Dihydroxyacetone phosphate + NADH => Glycerol 3-phosphate + NAD; catalysed by Glycerol-3-phosphate dehydrogenase [NAD(+)], cytoplasmic (GPD1)
2. Oleoyl-CoA + Glycerol 3-phosphate => Coenzyme A + LysoPA(18:1(9Z)/0:0); catalysed by Glycerol-3-phosphate acyltransferase (GPAM), glycerol-3-phosphate acyltransferase
3. LysoPA(18:1(9Z)/0:0) + Eicosadienoyl-CoA => Coenzyme A + PA(18:1(9Z)/20:2(11Z,14Z)); catalysed by 1-Acyl-sn-glycerol-3-phosphate acyltransferase epsilon

## References
PMID 16678169, PMID 21173190, PMID 22409430, PMID 18238778, PMID 16460752, PMID 24549054, PMID 7772607, PMID 14702039, PMID 17974005